A KEGG organism pathway
Organism: Leptospira interrogans serovar Lai 56601 (Prokaryotes > Bacteria > Spirochaetota > Leptospira)
The steps and any description are KEGG's general ones. This genome's genes are matched to them by orthology.

## Reaction sequence 1
1) Cob(II)yrinate a,c diamide => Adenosyl cobyrinate a,c diamide. 2 ATP + 2 Cob(II)yrinate a,c diamide + [Reduced NADPH---hemoprotein reductase] <=> 2 Triphosphate + 2 Adenosyl cobyrinate a,c diamide + [Oxidized NADPH---hemoprotein reductase] (R12184, EC 2.5.1.17). Catalysed by cob(I)alamin adenosyltransferase: LA_2415; cob(I)alamin adenosyltransferase: btuR (LB_155).
2) Adenosyl cobyrinate a,c diamide => Adenosyl cobyrinate hexaamide. Adenosyl cobyrinate a,c diamide + 4 L-Glutamine + 4 ATP + 4 H2O <=> Adenosyl cobyrinate hexaamide + 4 L-Glutamate + 4 Orthophosphate + 4 ADP (R05225, EC 6.3.5.10). Catalysed by adenosylcobyric acid synthase: cobQ (LB_151).
3) Adenosyl cobyrinate hexaamide => Adenosyl cobinamide. ATP + Adenosyl cobyrinate hexaamide + (R)-1-Aminopropan-2-ol <=> ADP + Orthophosphate + Adenosyl cobinamide (R07302, EC 6.3.1.10). Catalysed by adenosylcobinamide-phosphate synthase: cbiB (LB_150).
4) Adenosyl cobinamide => Adenosyl cobinamide phosphate. Adenosyl cobinamide + ATP <=> Adenosyl cobinamide phosphate + ADP (R05221, EC 2.7.1.156). Catalysed by adenosylcobinamide kinase / adenosylcobinamide-phosphate guanylyltransferase: cobU (LB_152). Alternatively: Adenosyl cobinamide + GTP <=> Adenosyl cobinamide phosphate + GDP (R06558, EC 2.7.1.156). Catalysed by adenosylcobinamide kinase / adenosylcobinamide-phosphate guanylyltransferase: cobU.
* Alternative to steps 3-4: Adenosyl cobyrinate hexaamide => Adenosyl cobinamide phosphate. Adenosyl cobyrinate hexaamide + D-1-Aminopropan-2-ol O-phosphate + ATP <=> Adenosyl cobinamide phosphate + ADP + Orthophosphate (R06529, EC 6.3.1.10). Catalysed by adenosylcobinamide-phosphate synthase: cbiB.
5) Adenosyl cobinamide phosphate => Adenosine-GDP-cobinamide. Adenosyl cobinamide phosphate + GTP <=> Adenosine-GDP-cobinamide + Diphosphate (R05222, EC 2.7.7.62). Catalysed by adenosylcobinamide kinase / adenosylcobinamide-phosphate guanylyltransferase: cobU.
6) New starting compound: Dimethylbenzimidazole => N1-(5-Phospho-alpha-D-ribosyl)-5,6-dimethylbenzimidazole. Nicotinate D-ribonucleotide + Dimethylbenzimidazole <=> Nicotinate + N1-(5-Phospho-alpha-D-ribosyl)-5,6-dimethylbenzimidazole + H+ (R04148, EC 2.4.2.21). Catalysed by nicotinate-nucleotide--dimethylbenzimidazole phosphoribosyltransferase: cobT (LA_4204).
7) N1-(5-Phospho-alpha-D-ribosyl)-5,6-dimethylbenzimidazole => alpha-Ribazole. N1-(5-Phospho-alpha-D-ribosyl)-5,6-dimethylbenzimidazole + H2O <=> alpha-Ribazole + Orthophosphate (R04594, EC 3.1.3.73). Catalysed by alpha-ribazole phosphatase: gpmB (LA_4206).
8) Adenosine-GDP-cobinamide + alpha-Ribazole => Cobamide coenzyme. Cobamide coenzyme + GMP <=> Adenosine-GDP-cobinamide + alpha-Ribazole (R05223, EC 2.7.8.26). Catalysed by adenosylcobinamide-GDP ribazoletransferase: cobS (LA_4205).

## Reaction sequence 2 (genes listed for only part of it)
1) Uroporphyrinogen III => Precorrin 2. 2 S-Adenosyl-L-methionine + Uroporphyrinogen III <=> 2 S-Adenosyl-L-homocysteine + Precorrin 2 (R03194, EC 2.1.1.107). Catalysed by uroporphyrin-III C-methyltransferase: LA_4218.
2) Precorrin 2 => Sirohydrochlorin. Precorrin 2 + NAD+ <=> Sirohydrochlorin + NADH + H+ (R03947, EC 1.3.1.76). Catalysed by precorrin-2 dehydrogenase: cysG (LA_4217).
3) Sirohydrochlorin => Cobalt-sirohydrochlorin. Sirohydrochlorin + Cobalt ion <=> Cobalt-sirohydrochlorin + 2 H+ (R05807, EC 4.99.1.3). Catalysed by sirohydrochlorin cobaltochelatase: LB_165.
4) Cobalt-sirohydrochlorin => Cobalt-factor III. Cobalt-sirohydrochlorin + S-Adenosyl-L-methionine <=> Cobalt-factor III + S-Adenosyl-L-homocysteine (R05808, EC 2.1.1.151). Catalysed by precorrin-2/cobalt-factor-2 C20-methyltransferase: cobF (LB_159).
5) Cobalt-factor III => Cobalt-precorrin 4. S-Adenosyl-L-methionine + Cobalt-factor III + Reduced acceptor <=> S-Adenosyl-L-homocysteine + Cobalt-precorrin 4 + Acceptor (R11580, EC 2.1.1.272). Catalysed by precorrin-3B C17-methyltransferase / cobalt-factor III methyltransferase: cobJ (LB_157).
6) Cobalt-precorrin 4 => Cobalt-precorrin 5A. Cobalt-precorrin 4 + S-Adenosyl-L-methionine <=> Cobalt-precorrin 5A + S-Adenosyl-L-homocysteine (R05810, EC 2.1.1.271). Catalysed by precorrin-4/cobalt-precorrin-4 C11-methyltransferase: cobM (LB_156).
7) Cobalt-precorrin 5A => Cobalt-precorrin 5B. Cobalt-precorrin 5A + H2O <=> Cobalt-precorrin 5B + Acetaldehyde (R07772, EC 3.7.1.12). Catalysed by cobalt-precorrin 5A hydrolase: cbiG (LB_158).
8) Cobalt-precorrin 5B => Cobalt-precorrin 6. Cobalt-precorrin 5B + S-Adenosyl-L-methionine <=> Cobalt-precorrin 6 + S-Adenosyl-L-homocysteine (R07773, EC 2.1.1.195). Catalysed by cobalt-precorrin-5B (C1)-methyltransferase: cbiD (LB_162).
9) Cobalt-precorrin 6 => Cobalt-dihydro-precorrin 6. Reaction R05812. No gene is listed for this step.
10) Cobalt-dihydro-precorrin 6 => Cobalt-precorrin 7. Cobalt-dihydro-precorrin 6 + S-Adenosyl-L-methionine <=> Cobalt-precorrin 7 + S-Adenosyl-L-homocysteine + CO2 (R07774, EC 2.1.1.196). Catalysed by precorrin-6B C5,15-methyltransferase / cobalt-precorrin-6B C5,C15-methyltransferase: cobL (LB_160).
11) Cobalt-precorrin 7 => Cobalt-precorrin 8. Cobalt-precorrin 7 + S-Adenosyl-L-methionine <=> Cobalt-precorrin 8 + S-Adenosyl-L-homocysteine (R07775, EC 2.1.1.289). Catalysed by precorrin-6B C5,15-methyltransferase / cobalt-precorrin-6B C5,C15-methyltransferase: cobL.
12) Cobalt-precorrin 8 <=> Cobyrinate (R05814, EC 5.4.99.60). Catalysed by precorrin-8X/cobalt-precorrin-8 methylmutase: cobH (LB_161).
13) Cobyrinate => Cob(II)yrinate a,c diamide. Cobyrinate + 2 L-Glutamine + 2 ATP + 2 H2O <=> Cob(II)yrinate a,c diamide + 2 L-Glutamate + 2 ADP + 2 Orthophosphate (R05815, EC 6.3.5.11). Catalysed by cobyrinic acid a,c-diamide synthase: cobB (LB_154).

## Reaction sequence 3 (genes listed for only part of it)
1) L-Glutamate => L-Glutamyl-tRNA(Glu). tRNA(Glu) + L-Glutamate + ATP <=> L-Glutamyl-tRNA(Glu) + Diphosphate + AMP (R05578, EC 6.1.1.17). Catalysed by glutamyl-tRNA synthetase: glnS (LA_4190).
2) L-Glutamyl-tRNA(Glu) => (S)-4-Amino-5-oxopentanoate. L-Glutamyl-tRNA(Glu) + NADPH + H+ <=> (S)-4-Amino-5-oxopentanoate + tRNA(Glu) + NADP+ (R04109, EC 1.2.1.70). Catalysed by glutamyl-tRNA reductase: LB_010.
3) (S)-4-Amino-5-oxopentanoate => 5-Aminolevulinate. 5-Aminolevulinate <=> (S)-4-Amino-5-oxopentanoate (R02272, EC 5.4.3.8). Catalysed by glutamate-1-semialdehyde 2,1-aminomutase: hemL (LB_013).
4) 5-Aminolevulinate => Porphobilinogen. 2 5-Aminolevulinate <=> Porphobilinogen + 2 H2O (R00036, EC 4.2.1.24). Catalysed by porphobilinogen synthase: hemB (LB_012).
5) Porphobilinogen => Hydroxymethylbilane. 4 Porphobilinogen + H2O <=> Hydroxymethylbilane + 4 Ammonia (R00084, EC 2.5.1.61). Catalysed by hydroxymethylbilane synthase: hemC (LB_011).
6) Hydroxymethylbilane => Uroporphyrinogen III. Reaction R03165. No gene is listed for this step.
7) Uroporphyrinogen III => Coproporphyrinogen III. Uroporphyrinogen III <=> Coproporphyrinogen III + 4 CO2 (R03197, EC 4.1.1.37). Catalysed by uroporphyrinogen decarboxylase: hemE (LB_016).
8) Coproporphyrinogen III => Protoporphyrinogen IX. Coproporphyrinogen III + 2 S-Adenosyl-L-methionine <=> Protoporphyrinogen IX + 2 CO2 + 2 L-Methionine + 2 5'-Deoxyadenosine (R06895, EC 1.3.98.3). Catalysed by oxygen-independent coproporphyrinogen III oxidase: hemN (LB_017).
9) Protoporphyrinogen IX => Protoporphyrin. Protoporphyrinogen IX + 3 Oxygen <=> Protoporphyrin + 3 Hydrogen peroxide (R03222, EC 1.3.3.4). Catalysed by protoporphyrinogen/coproporphyrinogen III oxidase: LB_020.
10) Protoporphyrin => Heme. Protoporphyrin + Fe2+ <=> Heme + 2 H+ (R00310, EC 4.98.1.1). Catalysed by protoporphyrin/coproporphyrin ferrochelatase: LB_023, hemH (LB_024).

## Reaction sequence 4 (genes listed for only part of it)
1) L-Glutamyl-tRNA(Glu) => (S)-4-Amino-5-oxopentanoate. Reaction R04109 (LB_010), as in step 2 of reaction sequence 3.
2) (S)-4-Amino-5-oxopentanoate => 5-Aminolevulinate. Reaction R02272 (hemL), as in step 3 of reaction sequence 3.
3) 5-Aminolevulinate => Porphobilinogen. Reaction R00036 (hemB), as in step 4 of reaction sequence 3.
4) Porphobilinogen => Hydroxymethylbilane. Reaction R00084 (hemC), as in step 5 of reaction sequence 3.
5) Hydroxymethylbilane => Uroporphyrinogen III. Reaction R03165. No gene is listed for this step.
6) Uroporphyrinogen III => Coproporphyrinogen III. Reaction R03197 (hemE), as in step 7 of reaction sequence 3.
7) Coproporphyrinogen III => Coproporphyrin III. Coproporphyrinogen III + 3 Oxygen <=> Coproporphyrin III + 3 Hydrogen peroxide (R04178, EC 1.3.3.15). Catalysed by protoporphyrinogen/coproporphyrinogen III oxidase: LB_020.
8) Coproporphyrin III => Fe-coproporphyrin III. Fe-coproporphyrin III + 2 H+ <=> Coproporphyrin III + Fe2+ (R11329, EC 4.99.1.9). Catalysed by protoporphyrin/coproporphyrin ferrochelatase: LB_023, hemH.
9) Fe-coproporphyrin III => Heme. Reaction R11522. No gene is listed for this step.

## Reaction sequence 5 (genes listed for only part of it)
1) Uroporphyrinogen III => Precorrin 2. Reaction R03194 (LA_4218), as in step 1 of reaction sequence 2.
2) Precorrin 2 => Precorrin 3A. S-Adenosyl-L-methionine + Precorrin 2 <=> S-Adenosyl-L-homocysteine + Precorrin 3A + H+ (R03948, EC 2.1.1.130). Catalysed by precorrin-2/cobalt-factor-2 C20-methyltransferase: cobF.
3) Precorrin 3A => Precorrin 3B. Reaction R05217. No gene is listed for this step.
4) Precorrin 3B => Precorrin 4. S-Adenosyl-L-methionine + Precorrin 3B <=> S-Adenosyl-L-homocysteine + Precorrin 4 (R05180, EC 2.1.1.131). Catalysed by precorrin-3B C17-methyltransferase / cobalt-factor III methyltransferase: cobJ.
5) Precorrin 4 => Precorrin 5. S-Adenosyl-L-methionine + Precorrin 4 <=> S-Adenosyl-L-homocysteine + Precorrin 5 (R05181, EC 2.1.1.133). Catalysed by precorrin-4/cobalt-precorrin-4 C11-methyltransferase: cobM.
6) Precorrin 5 => Precorrin 6X. Reaction R05219. No gene is listed for this step.
7) Precorrin 6X => Precorrin 6Y. Reaction R05150. No gene is listed for this step.
8) Precorrin 6Y => Precorrin 8X. 2 S-Adenosyl-L-methionine + Precorrin 6Y <=> 2 S-Adenosyl-L-homocysteine + Precorrin 8X + CO2 (R05149, EC 2.1.1.132). Catalysed by precorrin-6B C5,15-methyltransferase / cobalt-precorrin-6B C5,C15-methyltransferase: cobL.
9) Precorrin 8X <=> Hydrogenobyrinate (R05177, EC 5.4.99.61). Catalysed by precorrin-8X/cobalt-precorrin-8 methylmutase: cobH.
10) Hydrogenobyrinate => Hydrogenobyrinate a,c diamide. Hydrogenobyrinate + 2 L-Glutamine + 2 ATP + 2 H2O <=> Hydrogenobyrinate a,c diamide + 2 Orthophosphate + 2 L-Glutamate + 2 ADP (R05224, EC 6.3.5.9). Catalysed by cobyrinic acid a,c-diamide synthase: cobB.
11) Hydrogenobyrinate a,c diamide => Cob(II)yrinate a,c diamide. Reaction R05227. No gene is listed for this step.

## Further reactions
* Cob(I)yrinate a,c diamide => Adenosyl cobyrinate a,c diamide. Cob(I)yrinate a,c diamide + ATP <=> Adenosyl cobyrinate a,c diamide + Triphosphate (R05220, EC 2.5.1.17). Catalysed by cob(I)alamin adenosyltransferase: LA_2415; cob(I)alamin adenosyltransferase: btuR.
* Uroporphyrinogen I => Coproporphyrinogen I. Uroporphyrinogen I <=> Coproporphyrinogen I + 4 CO2 (R04972, EC 4.1.1.37). Catalysed by uroporphyrinogen decarboxylase: hemE.
* Fe2+ => Fe3+. Oxygen + 4 Fe2+ + 4 H+ <=> 4 Fe3+ + 2 H2O (R00078, EC 1.16.3.1). Catalysed by bacterioferritin: bfr (LA_2690).
* Heme => Heme O. Heme + H2O + trans,trans-Farnesyl diphosphate <=> Heme O + Diphosphate (R07411, EC 2.5.1.141). Catalysed by heme o synthase: cyoE (LA_0237).
* Heme O => Heme A. Heme O + H2O + 2 Acceptor <=> Heme A + 2 Reduced acceptor (R07412, EC 1.17.99.9). Catalysed by heme a synthase: ctaA (LA_0238).
* Heme => Biliverdin + Fe2+. Heme + 6 Reduced ferredoxin + 3 Oxygen + 6 H+ <=> Biliverdin + Fe2+ + CO + 6 Oxidized ferredoxin + 3 H2O (R11579, EC 1.14.15.20). Catalysed by heme oxygenase (biliverdin-producing, ferredoxin): LB_186.
* Cob(I)alamin => Cobamide coenzyme. ATP + Cob(I)alamin <=> Triphosphate + Cobamide coenzyme (R01492, EC 2.5.1.17). Catalysed by cob(I)alamin adenosyltransferase: LA_2415; cob(I)alamin adenosyltransferase: btuR.
* Cobinamide => Adenosyl cobinamide. ATP + Cobinamide <=> Triphosphate + Adenosyl cobinamide (R07268, EC 2.5.1.17). Catalysed by cob(I)alamin adenosyltransferase: LA_2415; cob(I)alamin adenosyltransferase: btuR.

## Compounds on the reference map, across all species
L-Glutamate; Heme; Glycine; L-Threonine; Cobamide coenzyme; 5-Aminolevulinate; Bilirubin; Biliverdin; Cytochrome c; Cob(II)alamin; Siroheme; Cob(I)alamin; Porphobilinogen; Aquacob(III)alamin; Hydroxymethylbilane; Uroporphyrinogen III; Protoporphyrinogen IX; Hemoglobin; Chlorophyllide; Protoporphyrin; Precorrin 2; Uroporphyrin III; 4,5-Dioxopentanoate; Cyanocobalamin; Protochlorophyllide; L-Glutamyl-tRNA(Glu); Transferrin[Fe(II)]2; Dimethylbenzimidazole; Transferrin[Fe(III)]2; (R)-1-Aminopropan-2-ol; Coproporphyrinogen III; Aminoimidazole ribotide; Magnesium protoporphyrin; (S)-4-Amino-5-oxopentanoate; D-1-Aminopropan-2-ol O-phosphate; Magnesium protoporphyrin monomethyl ester; N1-(5-Phospho-alpha-D-ribosyl)-5,6-dimethylbenzimidazole; Chlorophyll a; Chlorophyll b; Uroporphyrinogen I; Uroporphyrin I; Coproporphyrinogen I; Coproporphyrin I; Coproporphyrin III; Precorrin 3A; Cobyrinate; Cobinamide; alpha-Ribazole; Coenzyme F430; Sirohydrochlorin; Apoferritin; Apotransferrin; Oxyhemoglobin; Myoglobin; Cytochrome a; Catalase; Peroxidase; (3Z)-Phycocyanobilin; Bilirubin beta-diglucuronide; L-Urobilinogen; I-Urobilinogen; D-Urobilinogen; L-Urobilin; Urobilin; D-Urobilin; Pheophytin a; Bacteriopheophytin; (3Z)-Phycoerythrobilin; (3Z)-Phytochromobilin; Precorrin 6Y; Precorrin 6X; Hydrogenobyrinate; Precorrin 3B; Precorrin 4; Precorrin 8X; Precorrin 5; Hydrogenobyrinate a,c diamide; Cob(II)yrinate a,c diamide; Cob(I)yrinate a,c diamide; Adenosyl cobyrinate a,c diamide; Adenosyl cobyrinate hexaamide; Adenosyl cobinamide; Adenosyl cobinamide phosphate; Adenosine-GDP-cobinamide; Bacteriochlorophyll a; Bacteriochlorophyll b; Cobalt-sirohydrochlorin; Cobalt-precorrin 4; Cobalt-precorrin 6; Cobalt-dihydro-precorrin 6; Cobalt-precorrin 8; 15,16-Dihydrobiliverdin; 13(1)-Hydroxy-magnesium-protoporphyrin IX 13-monomethyl ester; 13(1)-Oxo-magnesium-protoporphyrin IX 13-monomethyl ester; Divinylprotochlorophyllide; Divinyl chlorophyllide a; Divinylchlorophyll a; Zn-Bacteriochlorophyll a; L-Threonine O-3-phosphate; Fe2+; Fe3+; Heme A; Heme O; Cobalt-precorrin 5A; Cobalt-precorrin 5B; Cobalt-precorrin 7; 7(1)-Hydroxychlorophyllide a; Chlorophyllide b; Cobalt-factor III; Pheophorbide a; Red chlorophyll catabolite; Pyropheophorbide a; Primary fluorescent chlorophyll catabolite; 7(1)-Hydroxychlorophyll a; 3-Vinylbacteriochlorophyllide a; 3-Hydroxyethylbacteriochlorophyllide a; 3-Hydroxyethylchlorophyllide a; Bacteriochlorophyllide a; Bacteriochlorophyllide b; 8-Ethyl-12-methyl-3-vinylbacteriochlorophyllide d; Bacteriochlorophyllide d; Bacteriochlorophyllide c; Bacteriochlorophyll d; Bacteriochlorophyll c; Ferritin; 5-Oxo-delta-bilirubin; Geranylgeranyl bacteriochlorophyllide a; Fe-coproporphyrin III; 8,12-Diethyl-3-vinylbacteriochlorophyllide d; 12-Ethyl-8-propyl-3-vinylbacteriochlorophyllide d; 12-Ethyl-8-isobutyl-3-vinylbacteriochlorophyllide d; 8-Ethyl-12-methylbacteriochlorophyllide d; 8,12-Diethylbacteriochlorophyllide d; 12-Ethyl-8-propylbacteriochlorophyllide d; 12-Ethyl-8-isobutylbacteriochlorophyllide d; Geranylgeranyl bacteriochlorophyllide b; Nickel-sirohydrochlorin; Nickel-sirohydrochlorin a,c-diamide; 15,17(3)-Seco-F430-17(3)-acid; Bacteriochlorophyllide e; Biliverdin-IX-delta; Biliverdin-IX-beta; 5-Hydroxybenzimidazole; 12,18-Didecarboxysiroheme; Dihydro-heme d1; Heme d1; 5-Methoxybenzimidazole; 5-Methoxy-6-methylbenzimidazole

This pathway is Porphyrin metabolism - Leptospira interrogans serovar Lai 56601.
KEGG pathway lil00860
Class: Metabolism > Metabolism of cofactors and vitamins

Porphyrins are a group of chemical compounds with the backbone ring structure consisting of four linked pyrrole units. Metal complexes of porphyrins, as well as those of corrinoids with the one-carbon shorter ring structure, play important biological roles. They include iron-containing heme, magnesium-containing chlorophyll, nickel-containing coenzyme F430 and cobalt-containing cobamide (such as vitamin B12 coenzyme) as shown in this map.

## Modules complete in this genome
* Cobalamin biosynthesis, cobyrinate a,c-diamide => cobalamin (M00122)

## Related pathways
* Purine metabolism; Alanine, aspartate and glutamate metabolism; Glycine, serine and threonine metabolism; Riboflavin metabolism
